Carnobacterium_maltaromaticum_S42_bc37_testmultiplegenomes (TheMEMOLab/SalmonMicrobialGenomeAtlas_SMGA): Galactose metabolism
Organism: Carnobacterium maltaromaticum
7 reactions and 32 genes.
The model file names no subsystems; reactions are grouped by the subsystem or pathway that their identifiers have in BiGG, VMH, KEGG or MetaCyc, so a group may be only a fragment of its pathway.

1. UDP glucose 4 epimerase, EC 5.1.3.2
   UDPglucose <-> UDPgalactose  (cytosol)
   Genes: Carnobacterium_maltaromaticum_S42_bc37__testmultiplegenomes.RAST.CDS.3130 or Carnobacterium_maltaromaticum_S42_bc37__testmultiplegenomes.RAST.CDS.3131 or Carnobacterium_maltaromaticum_S42_bc37__testmultiplegenomes.RAST.CDS.16 or Carnobacterium_maltaromaticum_S42_bc37__testmultiplegenomes.RAST.CDS.3479 or Carnobacterium_maltaromaticum_S42_bc37__testmultiplegenomes.RAST.CDS.15

2. UDP D galactopyranose furanomutase, EC 5.4.99.9
   UDPgalactose <-> UDP-D-galacto-1,4-furanose  (cytosol)
   Genes: Carnobacterium_maltaromaticum_S42_bc37__testmultiplegenomes.RAST.CDS.3894

3. sucrose glucohydrolase, EC 3.2.1.10, 3.2.1.20, 3.2.1.48
   H2O + Sucrose -> D-Glucose + D-Fructose  (cytosol)
   Genes: Carnobacterium_maltaromaticum_S42_bc37__testmultiplegenomes.RAST.CDS.616 or Carnobacterium_maltaromaticum_S42_bc37__testmultiplegenomes.RAST.CDS.615

4. ATP D tagatose 6 phosphate 1 phosphotransferase, EC 2.7.1.11, 2.7.1.144, 2.7.1.56
   ATP + D-Tagatose 6-phosphate <-> ADP + H+ + D-Tagatose 1,6-biphosphate  (cytosol)
   Genes: (Carnobacterium_maltaromaticum_S42_bc37__testmultiplegenomes.RAST.CDS.1783 or Carnobacterium_maltaromaticum_S42_bc37__testmultiplegenomes.RAST.CDS.1782) or (Carnobacterium_maltaromaticum_S42_bc37__testmultiplegenomes.RAST.CDS.2790 or Carnobacterium_maltaromaticum_S42_bc37__testmultiplegenomes.RAST.CDS.139)

5. D tagatose 1 6 bisphosphate D glyceraldehyde 3 phosphate lyase glycerone phosphate forming, EC 4.1.2.40
   D-Tagatose 1,6-biphosphate <-> Dihydroxyacetone phosphate + Glyceraldehyde 3-phosphate  (cytosol)
   Genes: Carnobacterium_maltaromaticum_S42_bc37__testmultiplegenomes.RAST.CDS.978 or Carnobacterium_maltaromaticum_S42_bc37__testmultiplegenomes.RAST.CDS.979 or Carnobacterium_maltaromaticum_S42_bc37__testmultiplegenomes.RAST.CDS.2789

6. N acetyl D galactosamine 6 phosphate amidohydrolase, EC 3.5.1.25
   H2O + N Acetyl D galactosamine 6 phosphate C8H16NO9P <-> Acetate + D Galactosamine 6 phosphate C6H14NO8P  (cytosol)
   Genes: (Carnobacterium_maltaromaticum_S42_bc37__testmultiplegenomes.RAST.CDS.3098 or Carnobacterium_maltaromaticum_S42_bc37__testmultiplegenomes.RAST.CDS.486 or Carnobacterium_maltaromaticum_S42_bc37__testmultiplegenomes.RAST.CDS.485) or Carnobacterium_maltaromaticum_S42_bc37__testmultiplegenomes.RAST.CDS.2791

7. Protein Npai phosphohistidine sugar Npai phosphotransferase, EC 2.7.1.69
   nprsphis + Galactitol <-> Galactitol 1-phosphate + phis  (cytosol)
   Genes: Carnobacterium_maltaromaticum_S42_bc37__testmultiplegenomes.RAST.CDS.142 or Carnobacterium_maltaromaticum_S42_bc37__testmultiplegenomes.RAST.CDS.143 or (Carnobacterium_maltaromaticum_S42_bc37__testmultiplegenomes.RAST.CDS.3544 or Carnobacterium_maltaromaticum_S42_bc37__testmultiplegenomes.RAST.CDS.3543 or Carnobacterium_maltaromaticum_S42_bc37__testmultiplegenomes.RAST.CDS.3545) or (Carnobacterium_maltaromaticum_S42_bc37__testmultiplegenomes.RAST.CDS.289 or Carnobacterium_maltaromaticum_S42_bc37__testmultiplegenomes.RAST.CDS.3546 or Carnobacterium_maltaromaticum_S42_bc37__testmultiplegenomes.RAST.CDS.788) or (Carnobacterium_maltaromaticum_S42_bc37__testmultiplegenomes.RAST.CDS.884 or Carnobacterium_maltaromaticum_S42_bc37__testmultiplegenomes.RAST.CDS.3547 or Carnobacterium_maltaromaticum_S42_bc37__testmultiplegenomes.RAST.CDS.288 or Carnobacterium_maltaromaticum_S42_bc37__testmultiplegenomes.RAST.CDS.287 or Carnobacterium_maltaromaticum_S42_bc37__testmultiplegenomes.RAST.CDS.86)

Genes: Carnobacterium_maltaromaticum_S42_bc37__testmultiplegenomes.RAST.CDS.3130, Carnobacterium_maltaromaticum_S42_bc37__testmultiplegenomes.RAST.CDS.3131, Carnobacterium_maltaromaticum_S42_bc37__testmultiplegenomes.RAST.CDS.16, Carnobacterium_maltaromaticum_S42_bc37__testmultiplegenomes.RAST.CDS.3479, Carnobacterium_maltaromaticum_S42_bc37__testmultiplegenomes.RAST.CDS.15, Carnobacterium_maltaromaticum_S42_bc37__testmultiplegenomes.RAST.CDS.3894, Carnobacterium_maltaromaticum_S42_bc37__testmultiplegenomes.RAST.CDS.616, Carnobacterium_maltaromaticum_S42_bc37__testmultiplegenomes.RAST.CDS.615, Carnobacterium_maltaromaticum_S42_bc37__testmultiplegenomes.RAST.CDS.978, Carnobacterium_maltaromaticum_S42_bc37__testmultiplegenomes.RAST.CDS.979, Carnobacterium_maltaromaticum_S42_bc37__testmultiplegenomes.RAST.CDS.2789, Carnobacterium_maltaromaticum_S42_bc37__testmultiplegenomes.RAST.CDS.1783, Carnobacterium_maltaromaticum_S42_bc37__testmultiplegenomes.RAST.CDS.1782, Carnobacterium_maltaromaticum_S42_bc37__testmultiplegenomes.RAST.CDS.2790, Carnobacterium_maltaromaticum_S42_bc37__testmultiplegenomes.RAST.CDS.139, Carnobacterium_maltaromaticum_S42_bc37__testmultiplegenomes.RAST.CDS.3098, Carnobacterium_maltaromaticum_S42_bc37__testmultiplegenomes.RAST.CDS.486, Carnobacterium_maltaromaticum_S42_bc37__testmultiplegenomes.RAST.CDS.485, Carnobacterium_maltaromaticum_S42_bc37__testmultiplegenomes.RAST.CDS.2791, Carnobacterium_maltaromaticum_S42_bc37__testmultiplegenomes.RAST.CDS.142, Carnobacterium_maltaromaticum_S42_bc37__testmultiplegenomes.RAST.CDS.143, Carnobacterium_maltaromaticum_S42_bc37__testmultiplegenomes.RAST.CDS.3544, Carnobacterium_maltaromaticum_S42_bc37__testmultiplegenomes.RAST.CDS.3543, Carnobacterium_maltaromaticum_S42_bc37__testmultiplegenomes.RAST.CDS.3545, Carnobacterium_maltaromaticum_S42_bc37__testmultiplegenomes.RAST.CDS.289, Carnobacterium_maltaromaticum_S42_bc37__testmultiplegenomes.RAST.CDS.3546, Carnobacterium_maltaromaticum_S42_bc37__testmultiplegenomes.RAST.CDS.788, Carnobacterium_maltaromaticum_S42_bc37__testmultiplegenomes.RAST.CDS.884, Carnobacterium_maltaromaticum_S42_bc37__testmultiplegenomes.RAST.CDS.3547, Carnobacterium_maltaromaticum_S42_bc37__testmultiplegenomes.RAST.CDS.288, Carnobacterium_maltaromaticum_S42_bc37__testmultiplegenomes.RAST.CDS.287, Carnobacterium_maltaromaticum_S42_bc37__testmultiplegenomes.RAST.CDS.86